asp_ana (SBRG/MetPath): Membrane Lipid Metabolism
Organism: Escherichia coli str. K-12 substr. MG1655
41 reactions and 15 genes.

reaction | equation | compartment | EC | gene rule | PMID
Acetyl-CoA acyltransferase (hexadecanoyl-CoA), (r) | 3-Oxooctadecanoyl-CoA + Coenzyme A <=> Acetyl-CoA + Palmitoyl-CoA (n-C16:0CoA) | cytosol | - | fadI or fadA | -
Acetyl-CoA C-acetyltransferase | 2 Acetyl-CoA <=> Acetoacetyl-CoA + Coenzyme A | cytosol | 2.3.1.9 | atoB or fadI or fadA | -
3-hydroxyacyl-CoA dehydrogenase (acetoacetyl-CoA) | Acetoacetyl-CoA + H+ + Nicotinamide adenine dinucleotide - reduced <=> (S)-3-Hydroxybutanoyl-CoA + Nicotinamide adenine dinucleotide | cytosol | 1.1.1.35 | fadB or fadJ | -
3-hydroxyacyl-CoA dehydratase (3-hydroxybutanoyl-CoA) | (S)-3-Hydroxybutanoyl-CoA <=> Crotonoyl-CoA + H2O | cytosol | 4.2.1.150, 4.2.1.17, 4.2.1.55 | fadB or fadJ | -
Acyl-CoA dehydrogenase (butanoyl-CoA) | Butanoyl-CoA + Flavin adenine dinucleotide oxidized <=> Crotonoyl-CoA + Flavin adenine dinucleotide reduced | cytosol | 1.3.3.6, 1.3.8.1, 1.3.8.7 | fadE | -
Acetyl-CoA C-acyltransferase (butanoyl-CoA) (r) | Acetyl-CoA + Butanoyl-CoA <=> 3-Oxohexanoyl-CoA + Coenzyme A | cytosol | 2.3.1.16, 2.3.1.9 | fadI or fadA | -
3-hydroxyacyl-CoA dehydrogenase (3-oxohexanoyl-CoA) | 3-Oxohexanoyl-CoA + H+ + Nicotinamide adenine dinucleotide - reduced <=> (S)-3-Hydroxyhexanoyl-CoA + Nicotinamide adenine dinucleotide | cytosol | 1.1.1.211, 1.1.1.35 | fadB or fadJ | -
3-hydroxyacyl-CoA dehydratase (3-hydroxyhexanoyl-CoA) | (S)-3-Hydroxyhexanoyl-CoA <=> H2O + Trans-Hex-2-enoyl-CoA | cytosol | 4.2.1.17, 4.2.1.74 | fadB or fadJ | -
Acyl-CoA dehydrogenase (hexanoyl-CoA) | Flavin adenine dinucleotide oxidized + Hexanoyl-CoA (n-C6:0CoA) <=> Flavin adenine dinucleotide reduced + Trans-Hex-2-enoyl-CoA | cytosol | 1.3.99.3 | fadE | -
Acetyl-CoA C-acyltransferase (hexanoyl-CoA) (r) | Acetyl-CoA + Hexanoyl-CoA (n-C6:0CoA) <=> 3-Oxooctanoyl-CoA + Coenzyme A | cytosol | 2.3.1.9 | fadI or fadA | -
3-hydroxyacyl-CoA dehydrogenase (3-oxooctanoyl-CoA) | 3-Oxooctanoyl-CoA + H+ + Nicotinamide adenine dinucleotide - reduced <=> (S)-3-Hydroxyoctanoyl-CoA + Nicotinamide adenine dinucleotide | cytosol | 1.1.1.211, 1.1.1.35 | fadB or fadJ | -
3-hydroxyacyl-CoA dehydratase (3-hydroxyoctanoyl-CoA) | (S)-3-Hydroxyoctanoyl-CoA <=> H2O + Trans-Oct-2-enoyl-CoA | cytosol | 4.2.1.17, 4.2.1.74 | fadB or fadJ | -
Acyl-CoA dehydrogenase (octanoyl-CoA) | Flavin adenine dinucleotide oxidized + Octanoyl-CoA (n-C8:0CoA) <=> Flavin adenine dinucleotide reduced + Trans-Oct-2-enoyl-CoA | cytosol | 1.3.3.6, 1.3.8.7, 1.3.8.8 | fadE | -
Acetyl-CoA C-acyltransferase (octanoyl-CoA) (r) | Acetyl-CoA + Octanoyl-CoA (n-C8:0CoA) <=> 3-Oxodecanoyl-CoA + Coenzyme A | cytosol | 2.3.1.16, 2.3.1.9 | fadI or fadA | -
3-hydroxyacyl-CoA dehydrogenase (3-oxodecanoyl-CoA) | 3-Oxodecanoyl-CoA + H+ + Nicotinamide adenine dinucleotide - reduced <=> (S)-3-Hydroxydecanoyl-CoA + Nicotinamide adenine dinucleotide | cytosol | 1.1.1.211, 1.1.1.35 | fadB or fadJ | -
3-hydroxyacyl-CoA dehydratase (3-hydroxydecanoyl-CoA) | (S)-3-Hydroxydecanoyl-CoA <=> Trans-Dec-2-enoyl-CoA + H2O | cytosol | 4.2.1.17, 4.2.1.74 | fadB or fadJ | -
Acyl-CoA dehydrogenase (decanoyl-CoA) | Decanoyl-CoA (n-C10:0CoA) + Flavin adenine dinucleotide oxidized <=> Trans-Dec-2-enoyl-CoA + Flavin adenine dinucleotide reduced | cytosol | 1.3.99.3 | fadE | -
Acetyl-CoA C-acyltransferase (decanoyl-CoA) (r) | Acetyl-CoA + Decanoyl-CoA (n-C10:0CoA) <=> 3-Oxododecanoyl-CoA + Coenzyme A | cytosol | 2.3.1.9 | fadI or fadA | -
3-hydroxyacyl-CoA dehydrogenase (3-oxododecanoyl-CoA) | 3-Oxododecanoyl-CoA + H+ + Nicotinamide adenine dinucleotide - reduced <=> (S)-3-Hydroxydodecanoyl-CoA + Nicotinamide adenine dinucleotide | cytosol | 1.1.1.211, 1.1.1.35 | fadB or fadJ | -
3-hydroxyacyl-CoA dehydratase (3-hydroxydodecanoyl-CoA) | (S)-3-Hydroxydodecanoyl-CoA <=> Trans-Dodec-2-enoyl-CoA + H2O | cytosol | 4.2.1.17, 4.2.1.74 | fadB or fadJ | -
Acyl-CoA dehydrogenase (dodecanoyl-CoA) | Dodecanoyl-CoA (n-C12:0CoA) + Flavin adenine dinucleotide oxidized <=> Trans-Dodec-2-enoyl-CoA + Flavin adenine dinucleotide reduced | cytosol | 1.3.3.6, 1.3.8.7, 1.3.8.8 | fadE | -
Acetyl-CoA C-acyltransferase (dodecanoyl-CoA) (r) | Acetyl-CoA + Dodecanoyl-CoA (n-C12:0CoA) <=> 3-Oxotetradecanoyl-CoA + Coenzyme A | cytosol | 2.3.1.16, 2.3.1.9 | fadI or fadA | -
3-hydroxyacyl-CoA dehydrogenase (3-oxotetradecanoyl-CoA) | 3-Oxotetradecanoyl-CoA + H+ + Nicotinamide adenine dinucleotide - reduced <=> (S)-3-Hydroxytetradecanoyl-CoA + Nicotinamide adenine dinucleotide | cytosol | 1.1.1.211, 1.1.1.35 | fadB or fadJ | -
3-hydroxyacyl-CoA dehydratase (3-hydroxytetradecanoyl-CoA) | (S)-3-Hydroxytetradecanoyl-CoA <=> H2O + Trans-Tetradec-2-enoyl-CoA | cytosol | 4.2.1.17, 4.2.1.74 | fadB or fadJ | -
Acyl-CoA dehydrogenase (tetradecanoyl-CoA) | Flavin adenine dinucleotide oxidized + Tetradecanoyl-CoA (n-C14:0CoA) <=> Flavin adenine dinucleotide reduced + Trans-Tetradec-2-enoyl-CoA | cytosol | 1.3.3.6, 1.3.8.7, 1.3.8.8 | fadE | -
3-cis-2-trans-enoyl-CoA isomerase | Tetradecenoyl-CoA (n-C14:1CoA) <=> Trans-Tetradec-2-enoyl-CoA | cytosol | 5.3.3.8 | fadB | -
Acetyl-CoA C-acyltransferase (tetradecanoyl-CoA) (r) | Acetyl-CoA + Tetradecanoyl-CoA (n-C14:0CoA) <=> 3-Oxohexadecanoyl-CoA + Coenzyme A | cytosol | 2.3.1.155, 2.3.1.16, 2.3.1.9 | fadI or fadA | -
3-hydroxyacyl-CoA dehydrogenase (3-oxohexadecanoyl-CoA) | 3-Oxohexadecanoyl-CoA + H+ + Nicotinamide adenine dinucleotide - reduced <=> (S)-3-Hydroxyhexadecanoyl-CoA + Nicotinamide adenine dinucleotide | cytosol | 1.1.1.211, 1.1.1.35 | fadB or fadJ | -
3-hydroxyacyl-CoA dehydratase (3-hydroxyhexadecanoyl-CoA) | (S)-3-Hydroxyhexadecanoyl-CoA <=> H2O + Trans-Hexadec-2-enoyl-CoA | cytosol | 4.2.1.17, 4.2.1.74 | fadB or fadJ | -
Acyl-CoA dehydrogenase (hexadecanoyl-CoA) | Flavin adenine dinucleotide oxidized + Palmitoyl-CoA (n-C16:0CoA) <=> Flavin adenine dinucleotide reduced + Trans-Hexadec-2-enoyl-CoA | cytosol | 1.3.3.6, 1.3.8.7, 1.3.8.8 | fadE | -
3-cis-2-trans-enoyl-CoA isomerase | Hexadecenoyl-CoA (n-C16:1CoA) <=> Trans-Hexadec-2-enoyl-CoA | cytosol | 5.3.3.8 | fadB | -
Acetyl-CoA carboxylase | Acetyl-CoA + ATP + Bicarbonate => ADP + H+ + Malonyl-CoA + Phosphate | cytosol | 6.4.1.2 | accA and accD and accB and accC | -
Malonyl-CoA-ACP transacylase | Acyl carrier protein + Malonyl-CoA <=> Coenzyme A + Malonyl-[acyl-carrier protein] | cytosol | 2.3.1.-, 2.3.1.0, 2.3.1.39 | acpP and fabD | -
Beta-ketoacyl-ACP synthase | Acetyl-ACP + H+ + Malonyl-[acyl-carrier protein] => Acyl carrier protein + Acetoacetyl-ACP + CO2 | cytosol | 2.3.1.-, 2.3.1.179, 2.3.1.180 | fabB or fabF | -
Acetyl-CoA ACP transacylase | Acyl carrier protein + Acetyl-CoA <=> Acetyl-ACP + Coenzyme A | cytosol | 2.3.1.-, 2.3.1.179, 2.3.1.180 | acpP and fabH | -
Beta-ketoacyl-ACP synthase (2) | Acetyl-CoA + H+ + Malonyl-[acyl-carrier protein] => Acetoacetyl-ACP + CO2 + Coenzyme A | cytosol | 2.3.1.180 | fabH | -
Malonyl-ACP decarboxylase | H+ + Malonyl-[acyl-carrier protein] => Acetyl-ACP + CO2 | cytosol | 2.3.1, 4.1.1.87 | fabB | -
Acyl-CoA dehydrogenase (octadecanoyl-CoA) | Flavin adenine dinucleotide oxidized + Stearoyl-CoA (n-C18:0CoA) <=> Flavin adenine dinucleotide reduced + Trans-Octadec-2-enoyl-CoA | cytosol | - | fadE | -
3-cis-2-trans-enoyl-CoA isomerase | Octadecenoyl-CoA (n-C18:1CoA) <=> Trans-Octadec-2-enoyl-CoA | cytosol | 5.3.3.8 | fadB | -
3-hydroxyacyl-CoA dehydratase (3-hydroxyoctadecanoyl-CoA) | (S)-3-Hydroxyoctadecanoyl-CoA <=> H2O + Trans-Octadec-2-enoyl-CoA | cytosol | 4.2.1.134, 4.2.1.17 | fadB or fadJ | -
3-hydroxyacyl-CoA dehydrogenase (3-oxooctadecanoyl-CoA), peroxisomal | 3-Oxooctadecanoyl-CoA + H+ + Nicotinamide adenine dinucleotide - reduced <=> (S)-3-Hydroxyoctadecanoyl-CoA + Nicotinamide adenine dinucleotide | cytosol | 1.1.1.35 | fadB or fadJ | -

Genes: atoB, fadI, fadA, accA, accD, accB, accC, fadE, acpP, fabH, fadB, fadJ, fabB, fabF, fabD